Pathway: Biosynthesis of secondary metabolites - Bacillus sp. H15-1
KEGG pathway bach01110
Organism: Bacillus sp. H15-1 (Prokaryotes > Bacteria > Bacilli > Bacillus)
Genes are placed on KEGG's reference pathway by orthology. The organism may not use every step.
Only part of this genome's gene assignments is listed here.
Class: Pathway map

## Reactions
- (1R,6R)-6-Hydroxy-2-succinylcyclohexa-2,4-diene-1-carboxylate <=> 2-Succinylbenzoate. 2-Succinylbenzoate + H2O <=> (1R,6R)-6-Hydroxy-2-succinylcyclohexa-2,4-diene-1-carboxylate (R04031, EC 4.2.1.113). Catalysed by o-succinylbenzoate synthase: BSZ43_15925.
- 1,4-Dihydroxy-2-naphthoyl-CoA <=> 1,4-Dihydroxy-2-naphthoate. 1,4-Dihydroxy-2-naphthoyl-CoA + H2O <=> 1,4-Dihydroxy-2-naphthoate + CoA (R07262, EC 3.1.2.28). Catalysed by 1,4-dihydroxy-2-naphthoyl-CoA hydrolase: BSZ43_16565.
- 3-Methyl-2-oxobutanoic acid <=> L-Valine. L-Valine + 2-Oxoglutarate <=> 3-Methyl-2-oxobutanoic acid + L-Glutamate (R01214, EC 2.6.1.42). Catalysed by branched-chain amino acid aminotransferase: BSZ43_14655.
- (S)-3-Methyl-2-oxopentanoic acid <=> L-Isoleucine. L-Isoleucine + 2-Oxoglutarate <=> (S)-3-Methyl-2-oxopentanoic acid + L-Glutamate (R02199, EC 2.6.1.42). Catalysed by branched-chain amino acid aminotransferase: BSZ43_14655.
- 1-(5-Phospho-D-ribosyl)-ATP <=> Phosphoribosyl-AMP. 1-(5-Phospho-D-ribosyl)-ATP + H2O <=> Phosphoribosyl-AMP + Diphosphate (R04035, EC 3.6.1.31). Catalysed by phosphoribosyl-AMP cyclohydrolase / phosphoribosyl-ATP pyrophosphohydrolase: BSZ43_18390.
- Phosphoribosyl-AMP <=> 5-(5-Phospho-D-ribosylaminoformimino)-1-(5-phosphoribosyl)-imidazole-4-carboxamide. Phosphoribosyl-AMP + H2O <=> 5-(5-Phospho-D-ribosylaminoformimino)-1-(5-phosphoribosyl)-imidazole-4-carboxamide (R04037, EC 3.5.4.19). Catalysed by phosphoribosyl-AMP cyclohydrolase / phosphoribosyl-ATP pyrophosphohydrolase: BSZ43_18390.
- N-(5'-Phospho-D-1'-ribulosylformimino)-5-amino-1-(5''-phospho-D-ribosyl)-4-imidazolecarboxamide <=> D-erythro-1-(Imidazol-4-yl)glycerol 3-phosphate. N-(5'-Phospho-D-1'-ribulosylformimino)-5-amino-1-(5''-phospho-D-ribosyl)-4-imidazolecarboxamide + L-Glutamine <=> D-erythro-1-(Imidazol-4-yl)glycerol 3-phosphate + 1-(5'-Phosphoribosyl)-5-amino-4-imidazolecarboxamide + L-Glutamate (R04558, EC 4.3.2.10). Catalysed by imidazole glycerol-phosphate synthase subunit HisH: BSZ43_18405.
- L-Histidinol phosphate <=> L-Histidinol. L-Histidinol phosphate + H2O <=> L-Histidinol + Orthophosphate (R03013, EC 3.1.3.15). Catalysed by histidinol-phosphatase (PHP family): BSZ43_15365.
- Glycine <=> Ammonia. Glycine + Tetrahydrofolate + NAD+ <=> 5,10-Methylenetetrahydrofolate + Ammonia + CO2 + NADH + H+ (R01221, EC 1.4.1.27). Catalysed by glycine cleavage system H protein: BSZ43_17085.
- L-Aspartate 4-semialdehyde <=> (2S,4S)-4-Hydroxy-2,3,4,5-tetrahydrodipicolinate. L-Aspartate 4-semialdehyde + Pyruvate <=> (2S,4S)-4-Hydroxy-2,3,4,5-tetrahydrodipicolinate + H2O (R10147, EC 4.3.3.7). Catalysed by 4-hydroxy-tetrahydrodipicolinate synthase: BSZ43_17285, BSZ43_18245.
- Phosphoenolpyruvate + D-Erythrose 4-phosphate <=> 2-Dehydro-3-deoxy-D-arabino-heptonate 7-phosphate. Phosphoenolpyruvate + D-Erythrose 4-phosphate + H2O <=> 2-Dehydro-3-deoxy-D-arabino-heptonate 7-phosphate + Orthophosphate (R01826, EC 2.5.1.54). Catalysed by 3-deoxy-7-phosphoheptulonate synthase / chorismate mutase: BSZ43_15460.
- Acetyl-CoA + Oxaloacetate <=> Citrate. Citrate + CoA <=> Acetyl-CoA + H2O + Oxaloacetate (R00351, EC 2.3.3.1). Catalysed by citrate synthase: BSZ43_20165.
- D-Glucose 1-phosphate <=> ADP-glucose. ATP + D-Glucose 1-phosphate <=> Diphosphate + ADP-glucose (R00948, EC 2.7.7.27). Catalysed by glucose-1-phosphate adenylyltransferase: BSZ43_15980.
- L-Homoserine <=> O-Phospho-L-homoserine. ATP + L-Homoserine <=> ADP + O-Phospho-L-homoserine (R01771, EC 2.7.1.39). Catalysed by homoserine kinase: BSZ43_16840.
- Chorismate <=> Prephenate (R01715, EC 5.4.99.5). Catalysed by 3-deoxy-7-phosphoheptulonate synthase / chorismate mutase: BSZ43_15460.
- Malonyl-CoA <=> Dodecanoyl-[acyl-carrier protein]. Malonyl-CoA + Acetyl-CoA <=> Dodecanoyl-[acyl-carrier protein] (R11671). Catalysed by 3-oxoacyl-[acyl-carrier protein] reductase: BSZ43_08860.
- Oxaloacetate <=> Phosphoenolpyruvate. ATP + Oxaloacetate <=> ADP + Phosphoenolpyruvate + CO2 (R00341, EC 4.1.1.49). Catalysed by phosphoenolpyruvate carboxykinase (ATP): BSZ43_15810.
- 2-Oxoglutarate <=> Succinyl-CoA. 2-Oxoglutarate + CoA + NAD+ <=> Succinyl-CoA + CO2 + NADH + H+ (R08549, EC 1.2.1.105). Catalysed by 2-oxoglutarate dehydrogenase E1 component: BSZ43_11160.
- L-Glutamate <=> 2-Oxoglutarate. 2 L-Glutamate + NADP+ <=> L-Glutamine + 2-Oxoglutarate + NADPH + H+ (R00114, EC 1.4.1.13). Catalysed by glutamate synthase (NADPH) small chain: BSZ43_10625.
- N-Acetyl-L-glutamate <=> N-Acetyl-L-glutamate 5-phosphate. ATP + N-Acetyl-L-glutamate <=> ADP + N-Acetyl-L-glutamate 5-phosphate (R02649, EC 2.7.2.8). Catalysed by acetylglutamate kinase: BSZ43_06130.
- 2-Oxo-5-methylthiopentanoic acid <=> Homomethionine. 2-Oxo-5-methylthiopentanoic acid + L-Amino acid <=> Homomethionine + 2-Oxo acid (R08622, EC 2.6.1.-). Catalysed by branched-chain amino acid aminotransferase: BSZ43_14655.
- Ammonia <=> L-Glutamine. L-Glutamine + H2O <=> L-Glutamate + Ammonia (R00256, EC 3.5.1.2). Catalysed by glutaminase: BSZ43_08310.
- 1,2-Diacyl-sn-glycerol <=> Phosphatidate. ATP + 1,2-Diacyl-sn-glycerol <=> ADP + Phosphatidate (R02240, EC 2.7.1.107). Catalysed by diacylglycerol kinase (ATP): BSZ43_03755.
- sn-Glycerol 3-phosphate <=> Glycerone phosphate. sn-Glycerol 3-phosphate + NAD+ <=> Glycerone phosphate + NADH + H+ (R00842, EC 1.1.1.94). Catalysed by glycerol-3-phosphate dehydrogenase (NAD(P)+): BSZ43_11970.
- sn-Glycerol 3-phosphate <=> Glycerone phosphate. sn-Glycerol 3-phosphate + NADP+ <=> Glycerone phosphate + NADPH + H+ (R00844, EC 1.1.1.94). Catalysed by glycerol-3-phosphate dehydrogenase (NAD(P)+): BSZ43_11970.
- D-Glyceraldehyde 3-phosphate <=> 3-Phospho-D-glyceroyl phosphate. D-Glyceraldehyde 3-phosphate + Orthophosphate + NAD+ <=> 3-Phospho-D-glyceroyl phosphate + NADH + H+ (R01061, EC 1.2.1.12). Catalysed by glyceraldehyde 3-phosphate dehydrogenase (phosphorylating): BSZ43_18065.
- D-Ribose 5-phosphate <=> D-Ribulose 5-phosphate (R01056, EC 5.3.1.6). Catalysed by ribose 5-phosphate isomerase B: BSZ43_19390.
- D-Fructose 6-phosphate <=> D-Fructose 1,6-bisphosphate. D-Fructose 1,6-bisphosphate + H2O <=> D-Fructose 6-phosphate + Orthophosphate (R00762, EC 3.1.3.11). Catalysed by fructose-1,6-bisphosphatase II: BSZ43_19490.
- D-Glucono-1,5-lactone 6-phosphate <=> 6-Phospho-D-gluconate. D-Glucono-1,5-lactone 6-phosphate + H2O <=> 6-Phospho-D-gluconate (R02035, EC 3.1.1.31). Catalysed by 6-phosphogluconolactonase: BSZ43_20410.
- L-Leucine <=> 4-Methyl-2-oxopentanoate. L-Leucine + 2-Oxoglutarate <=> 4-Methyl-2-oxopentanoate + L-Glutamate (R01090, EC 2.6.1.42). Catalysed by branched-chain amino acid aminotransferase: BSZ43_14655.
- Butanoyl-CoA <=> Crotonoyl-CoA. Butanoyl-CoA + FAD <=> FADH2 + Crotonoyl-CoA (R01175, EC 1.3.8.1). Catalysed by butyryl-CoA dehydrogenase: BSZ43_19530.
- N-Acetylornithine <=> N-Acetyl-L-glutamate 5-semialdehyde. N-Acetylornithine + 2-Oxoglutarate <=> N-Acetyl-L-glutamate 5-semialdehyde + L-Glutamate (R02283, EC 2.6.1.11). Catalysed by acetylornithine/N-succinyldiaminopimelate aminotransferase: argD (BSZ43_06135).
- (S)-2-Methylbutanoyl-CoA <=> 2-Methylbut-2-enoyl-CoA. (S)-2-Methylbutanoyl-CoA + Acceptor <=> 2-Methylbut-2-enoyl-CoA + Reduced acceptor (R03172, EC 1.3.8.1). Catalysed by butyryl-CoA dehydrogenase: BSZ43_19530.
- 5'-Phosphoribosyl-N-formylglycinamide <=> 2-(Formamido)-N1-(5'-phosphoribosyl)acetamidine. ATP + 5'-Phosphoribosyl-N-formylglycinamide + L-Glutamine + H2O <=> ADP + Orthophosphate + 2-(Formamido)-N1-(5'-phosphoribosyl)acetamidine + L-Glutamate (R04463, EC 6.3.5.3). Catalysed by phosphoribosylformylglycinamidine synthase subunit PurL: BSZ43_03555.
- Sinigrin-6-phosphate + H2O <=> Allyl isothiocyanate + Sulfate + D-Glucose 6-phosphate (R13792, EC 3.2.1.86). Catalysed by 6-phospho-beta-glucosidase: BSZ43_01995.

## Other genes on the map
- BSZ43_08850: phosphate acyltransferase [K03621; EC 2.3.1.274]

## Modules complete in this genome
- Valine/isoleucine biosynthesis, pyruvate => valine / 2-oxobutanoate => isoleucine (M00019)
- Shikimate pathway, phosphoenolpyruvate + erythrose-4P => chorismate (M00022)
- Histidine biosynthesis, PRPP => histidine (M00026)
- Glyoxylate cycle (M00012)
- Menaquinone biosynthesis, chorismate (+ polyprenyl-PP) => menaquinol (M00116)
